AGORA2 Sarcina nov ERR171270: Reactions with no subsystem
Organism: Sarcina nov ERR171270
9 reactions and 13 genes.

reaction | equation | compartment | EC | gene rule | PMID
ATP synthase (four protons for one ATP) | ADP [cytosol] + 4 H+ [extracellular space] + phosphate [cytosol] => ATP [cytosol] + H2O [cytosol] + 3 H+ [cytosol] | several | 3.6.3.14 | ERR171270.contigs.RAST.CDS.3288 and unknown genes and ERR171270.contigs.RAST.CDS.3290 and unknown genes and ERR171270.contigs.RAST.CDS.3287 and unknown gene and ERR171270.contigs.RAST.CDS.3289 | -
cytochrome oxidase bd (ubiquinol-8: 2 protons) | 2 H+ [cytosol] + 0.5 O2 [cytosol] + Ubiquinol-8 [cytosol] => H2O [cytosol] + 2 H+ [extracellular space] + Ubiquinone-8 [cytosol] | several | 1.10.3.14 | unknown gene and ERR171270.contigs.RAST.CDS.1733 and unknown genes | -
hydrogen:ferredoxin oxidoreductase | Reduced ferredoxin => Oxidized ferredoxin + Hydrogen | cytosol | 1.12.7.2 | - | -
hydrogenase (ubiquinone-8: 2 protons) | Hydrogen [cytosol] + 2 H+ [cytosol] + Ubiquinone-8 [cytosol] => 2 H+ [extracellular space] + Ubiquinol-8 [cytosol] | several | 1.12.99.6 | unknown genes and ERR171270.contigs.RAST.CDS.1344 and unknown genes | -
Nitrate reductase (Ubiquinol-8) | 2 H+ [cytosol] + Nitrate [cytosol] + Ubiquinol-8 [cytosol] => H2O [cytosol] + 2 H+ [extracellular space] + Nitrite [cytosol] + Ubiquinone-8 [cytosol] | several | 1.7.99.4 | ERR171270.contigs.RAST.CDS.3230 or ERR171270.contigs.RAST.CDS.199 | -
nitrite Reductase (NADH) | 5 H+ + 3 NADH + Nitrite => 2 H2O + 3 NAD+ + Ammonium | cytosol | 1.7.1.15 | (ERR171270.contigs.RAST.CDS.3229 or ERR171270.contigs.RAST.CDS.200) or (ERR171270.contigs.RAST.CDS.201 or ERR171270.contigs.RAST.CDS.3228) or (unknown gene and ERR171270.contigs.RAST.CDS.1287 and (ERR171270.contigs.RAST.CDS.199 or ERR171270.contigs.RAST.CDS.3230)) | -
Nitrite reductase (NADP) | 5 H+ + 3 NADPH + Nitrite => 2 H2O + 3 NADP+ + Ammonium | cytosol | 1.7.1.4 | ERR171270.contigs.RAST.CDS.1287 or (ERR171270.contigs.RAST.CDS.200 or ERR171270.contigs.RAST.CDS.3229) or (ERR171270.contigs.RAST.CDS.201 or ERR171270.contigs.RAST.CDS.3228) | -
Nitrate reductase (Menaquinol-8) | 2 H+ [cytosol] + Menaquinol 8 [cytosol] + Nitrate [cytosol] => H2O [cytosol] + 2 H+ [extracellular space] + Menaquinone 8 [cytosol] + Nitrite [cytosol] | several | 1.7.99.4 | ERR171270.contigs.RAST.CDS.1287 or (ERR171270.contigs.RAST.CDS.199 or ERR171270.contigs.RAST.CDS.3230) | -
bio1 | 0.0030965 10-Formyltetrahydrofolate + 0.0030965 2-Demethylmenaquinone 8 + 0.0030965 5-Methyltetrahydrofolate + 0.0030965 acyl carrier protein + 0.025011 Peptidoglycan polymer (n subunits) + 0.0030965 Adenosylcobalamin + 0.42793 L-alanine + 0.0030965 S-Adenosyl-L-methionine + 0.2467 L-arginine + 0.20083 L-asparagine + 0.20083 L-aspartate + 40.1102 ATP + 0.0030965 calcium(2+) + 0.0030965 Chloride + 0.010648 cardiolipin (tetraoctadecanoyl, n-C18:0) + 0.010648 cardiolipin (14-methyl-hexadecanoyl, anteiso-C17) + 0.010648 cardiolipin (15-methyl-hexadecanoyl, iso-C17) + 0.0030965 CoA + 0.0030965 Co2+ + 0.084104 CTP + 0.0030965 Cu2+ + 0.076147 L-cysteine + 0.022545 dATP + 0.0095026 dCTP + 0.0095026 dGTP + DNA replication + 0.022545 dTTP + 0.0030965 FAD + 0.0030965 Fe2+ + 0.0030965 Fe3+ + 0.21909 L-glutamine + 0.21909 L-glutamate + 0.50987 Glycine + 0.001806 glycerol teichoic acid (n=45), linked, unsubstituted + 0.001806 glycerol teichoic acid (n=45), linked, D-ala substituted + 0.001806 glycerol teichoic acid (n=45), linked, glucose substituted + 0.0030965 Reduced glutathione + 0.13541 GTP + 35.5403 H2O + 0.079264 L-histidine + 0.2418 L-isoleucine + 0.0030965 potassium + 0.37539 L-leucine + 0.28544 L-lysine + 0.1278 L-methionine + 0.0030965 magnesium + 0.0030965 Mn2+ + 0.0030965 Menaquinone 8 + 0.0030965 NAD+ + 0.0030965 NADP+ + 0.010648 phosphatidylethanolamine (dioctadecanoyl, n-C18:0) + 0.010648 Phosphatidylethanolamine (14-methyl-hexadecanoyl, anteiso-C17) + 0.010648 Phosphatidylethanolamine (15-methyl-hexadecanoyl, iso-C17) + 0.010648 Phosphatidylglycerol (dioctadecanoyl, n-C18:0) + 0.010648 Phosphatidylglycerol (14-methyl-hexadecanoyl, anteiso-C17) + 0.010648 Phosphatidylglycerol (15-methyl-hexadecanoyl, iso-C17) + 0.15452 L-phenylalanine + 0.0030965 Protoheme + 0.18435 L-proline + Protein biosynthesis + 0.0030965 Putrescine + 0.0030965 Pyridoxal 5-phosphate + 0.0030965 Ubiquinone-8 + 0.0030965 Riboflavin + RNA transcription + 0.17946 L-serine + 0.0030965 Siroheme + 0.0030965 sulfate + 0.0030965 Spermidine + 0.001885 minor teichoic acid (acetylgalactosamine glucose phosphate, n=30) + 0.0030965 5,6,7,8-Tetrahydrofolate + 0.0030965 Thiamine diphosphate + 0.21107 L-threonine + 0.047202 L-tryptophan + 0.12068 L-tyrosine + 0.025011 Undecaprenyl diphosphate + 0.090832 UTP + 0.35223 L-valine + 0.0030965 Zinc => 0.025011 Peptidoglycan polymer (n-1 subunits) + 40 ADP + 0.0030965 apoprotein + Produced biomass + 0.0030965 Cobinamide + 0.0030965 5,6-Dimethylbenzimidazole + 40 H+ + 39.9969 phosphate + 0.48461 Diphosphate | cytosol | - | - | -